Organism: Desulfovibrio desulfuricans DSM 642
Category: Metabolite Pathway / Metabolic
Propagated by homology from SMP0000903

## Description
The degradation of galactose, also known as Leloir pathway, requires 3 main enzymes once Beta-D-galactose has been converted to galactose through an Aldose-1-epimerase. These are: galactokinase , galactose-1-phosphate uridylyltransferase and UDP-glucose 4-epimerase. Beta-D-galactose can be uptaken from the environment through a galactose proton symporter. It can also be produced by lactose degradation involving a lactose permease to uptake lactose from the environment and a beta-galactosidase to turn lactose into Beta-D-galactose. Galactose is degraded through the following process: Beta-D-galactose is introduced into the cytoplasm through a galactose proton symporter, or it can be synthesized from an alpha lactose that is introduced into the cytoplasm through a lactose permease. Alpha lactose interacts with water through a beta-galactosidase resulting in a beta-D-glucose and beta-D-galactose. Beta-D-galactose is isomerized into D-galactose. D-Galactose undergoes phosphorylation through a galactokinase, hence producing galactose 1 phosphate. On the other side of the pathway, a gluose-1-phosphate (product of the interaction of alpha-D-glucose 6-phosphate with a phosphoglucomutase resulting in a alpha-D-glucose-1-phosphate, an isomer of Glucose 1-phosphate, or an isomer of Beta-D-glucose 1-phosphate) interacts with UTP and a hydrogen ion in order to produce a uridine diphosphate glucose. This is followed by the interaction of galactose-1-phosphate with an established amount of uridine diphosphate glucose through a galactose-1-phosphate uridylyltransferase, which in turn output a glucose-1-phosphate and a uridine diphosphate galactose. The glucose -1-phosphate is transformed into a uridine diphosphate glucose through UTP--glucose-1-phosphate uridylyltransferase. The product, uridine diphosphate glucose, can undergo a reversible reaction in which it can be turned into uridine diphosphategalactose through an UDP-glucose 4-epimerase, and so the cycle can keep going as long as more lactose or galactose is imported into the cell.

Pathway: Galactose Degradation/Leloir Pathway (SMP0438470)